678932.3 (emmamglass/ProbioticsAndWomensHealth): Streptomycin biosynthesis
Organism: Auritidibacter ignavus
3 reactions and 4 genes.
The model file names no subsystems; reactions are grouped by the subsystem or pathway that their identifiers have in BiGG, VMH, KEGG or MetaCyc, so a group may be only a fragment of its pathway.
The model names genes by KEGG entries, such as aul:DCC27_009585. These are probably homologs, not this organism's own genes.

reaction | equation | compartment | EC | gene rule | PMID
1D-myo-inositol-3-phosphate lyase (isomerizing) | 6-O-phosphonato-alpha-D-glucopyranose => Inositol 3-phosphate | cytosol | 5.5.1.4 | aul:DCC27_009585 | -
Myo-Inositol-1(Or 4)-Monophosphatase | Inositol 3-phosphate + H2O => Phosphate + L-Inositol | cytosol | 3.1.3.25 | aul:DCC27_006980 or aul:DCC27_005860 | -
Hexokinase | ATP + D-Glucose <=> ADP + H+ + D-glucose-6-phosphate | cytosol | 2.7.1.1, 2.7.1.2 | brh:RBRH_01407 | -